Others in Salmonella enterica subsp enterica serovar Muenchen str 2009K 0951
Subsystem of AGORA2 Salmonella enterica subsp enterica serovar Muenchen str 2009K 0951, a genome-scale metabolic model of Salmonella enterica subsp enterica serovar Muenchen str 2009K 0951, version 2.01. It holds 7 reactions and 10 genes.

1. Carnityl-CoA dehydratse, EC 4.2.1.149
   L-Carnitinyl-CoA <-> crotonobetainyl-CoA + H2O  (cytosol)
   Genes: WP_000004378.1 or L097_RS16950

2. 2,3-dihydroxybenzoate adenylate synthase, EC 2.7.7.58
   2,3-Dihydroxybenzoate + ATP + H+ -> (2,3-Dihydroxybenzoyl)adenylate + Diphosphate  (cytosol)
   Genes: L097_RS16010

3. Protein arginine iminohydrolase
   L-Arginyl-Protein + H2O + H+ <-> Ammonium + Protein L-citrulline  (cytosol)
   Genes: L097_RS15665

4. NADPH protein-disulfide oxidoreductase
   NADP+ + Protein dithiol <-> H+ + NADPH + Protein disulfide  (cytosol)
   Genes: L097_RS00530

5. Tricarballylate oxidase
   Ubiquinone-8 + Tricarballylate -> cis-Aconitate + Ubiquinol-8  (cytosol)
   Genes: L097_RS22165 and L097_RS22170

6. triphosphoribosyl-dephospho-CoA synthase
   ATP + Dephospho-CoA + H+ <-> Adenine + 2-(5-triphosphoribosyl)-3-dephospho-CoA  (cytosol)
   Genes: WP_000706208.1 or L097_RS19175

7. Peptide-methionine thioredoxin-disulfide S-oxidoreductase
   H2O + Peptide-L-methionine + Oxidized thioredoxin <-> Peptide-L-methionine (R)-S-oxide + Reduced thioredoxin  (cytosol)
   Genes: L097_RS24255